TparvaMuguga (maureencarey/paradigm): Pentose phosphate pathway
Organism: an organism or community that the file does not name
8 reactions and 5 genes.
The model file names no subsystems; reactions are grouped by the subsystem or pathway that their identifiers have in BiGG, VMH, KEGG or MetaCyc, so a group may be only a fragment of its pathway.

- Alpha-D-Ribose 5-phosphate => D-Ribulose 5-phosphate in the cytosol. Ribose-5-phosphate isomerase (EC 5.3.1.6), encoded by TP03_0628-t26_1-p1.
- Alpha-D-Ribose 5-phosphate + D-Xylulose 5-phosphate => Glyceraldehyde 3-phosphate + Sedoheptulose 7-phosphate in the cytosol. Transketolase (EC 2.2.1.1), encoded by TP01_0956-t26_1-p1.
- ATP + Sedoheptulose 7-phosphate => ADP + H+ + Sedoheptulose 1,7-bisphosphate in the cytosol. Phosphofructokinase (s7p) (EC 2.7.1.11), encoded by TP02_0577-t26_1-p1.
- Alpha-D-glucose 6 phosphate + NADP+ => 6-phospho-D-glucono-1,5-lactone + H+ + NADPH in the cytosol. Glucose-6-phosphate-1-dehydrogenase (g6p-A) (EC 1.1.1.49), encoded by TP03_0558-t26_1-p1.
- D-Glucose 6-phosphate + NADP+ => 6-phospho-D-glucono-1,5-lactone + H+ + NADPH in the cytosol. Glucose 6-phosphate dehydrogenase (EC 1.1.1.49, 1.1.1.363), encoded by TP03_0558-t26_1-p1.
- 6-Phospho-D-gluconate + NADP+ => CO2 + NADPH + D-Ribulose 5-phosphate in the cytosol. Phosphogluconate dehydrogenase (EC 1.1.1.44, 1.1.1.351), encoded by TP01_0193-t26_1-p1.
- D-Erythrose 4-phosphate + D-Xylulose 5-phosphate => D-Fructose 6-phosphate + Glyceraldehyde 3-phosphate in the cytosol. Transketolase (EC 2.2.1.1), encoded by TP01_0956-t26_1-p1.
- Beta D glucose 6 phosphate + NADP+ => 6-phospho-D-glucono-1,5-lactone + H+ + NADPH in the cytosol. Beta-D-Glucose-6-phosphate NADP+ 1-oxoreductase (EC 1.1.1.49, 1.1.1.363), encoded by TP03_0558-t26_1-p1.